One subsystem of GCA_042849935.1 (dienerlab/2026_strain_course), a genome-scale metabolic model of an organism or community that the file does not name: 7 reactions and 4 genes.

- CTP + Glucose-1-phosphate <-> PPi + CDP-glucose in the cytosol. CTP:alpha-D-glucose-1-phosphate cytidylyltransferase (EC 2.7.7.33), encoded by BAABZL010000001_1_742.
- CDP-glucose -> H2O + CDP-4-dehydro-6-deoxy-D-glucose in the cytosol. CDPglucose 4,6-hydro-lyase (EC 4.2.1.45), encoded by BAABZL010000001_1_743.
- Glucose-1-phosphate <-> D-glucose-6-phosphate in the cytosol. alpha-D-Glucose 1-phosphate 1,6-phosphomutase (EC 5.4.2.2), encoded by BAABZL010000001_1_4992.
- Ribose 1-phosphate <-> ribose-5-phosphate in the cytosol. D-Ribose 1,5-phosphomutase (EC 5.4.2.7), encoded by BAABZL010000001_1_36 or BAABZL010000001_1_4992.
- alpha-D-Hexose 1-phosphate <-> alpha-D-Hexose 6-phosphate in the cytosol. alpha-D-Hexose 1-phosphate 1,6-phosphomutase (EC 5.4.2.2), encoded by BAABZL010000001_1_4992.
- Glucose-1-phosphate <-> beta-D-Glucose 6-phosphate in the cytosol. alpha-D-glucose 1,6-phosphomutase (EC 5.4.2.2), encoded by BAABZL010000001_1_4992.
- Ribose 1-phosphate <-> alpha-D-Ribose 5-phosphate in the cytosol. D-Ribose 1,5-phosphomutase (EC 5.4.2.7), encoded by BAABZL010000001_1_36 or BAABZL010000001_1_4992.

Genes: BAABZL010000001_1_742, BAABZL010000001_1_4992, BAABZL010000001_1_36, BAABZL010000001_1_743

Subsystem: CDP-6-deoxy-D-gulose biosynthesis